# Carbon fixation in photosynthetic organisms - Pseudomonas fluorescens A506
KEGG pathway pfc00710
Organism: Pseudomonas fluorescens A506 (Prokaryotes > Bacteria > other Gammaproteobacteria > Pseudomonas)
Genes are placed on KEGG's reference pathway by orthology. The organism may not use every step.
Class: Metabolism > Energy metabolism

## Reductive pentose phosphate cycle (Calvin cycle) (module M00165, partly present)
1. CO2 + D-Ribulose 1,5-bisphosphate => 3-Phospho-D-glycerate. Reaction R00024. No gene is listed for this step.
2. 3-Phospho-D-glycerate => 3-Phospho-D-glyceroyl phosphate. ATP + 3-Phospho-D-glycerate <=> ADP + 3-Phospho-D-glyceroyl phosphate (R01512, EC 2.7.2.3). Catalysed by phosphoglycerate kinase: pgk (PflA506_5000).
3. 3-Phospho-D-glyceroyl phosphate => D-Glyceraldehyde 3-phosphate. D-Glyceraldehyde 3-phosphate + Orthophosphate + NAD+ <=> 3-Phospho-D-glyceroyl phosphate + NADH + H+ (R01061, EC 1.2.1.12). Catalysed by glyceraldehyde 3-phosphate dehydrogenase (phosphorylating): gap_2 (PflA506_1580), gap_1 (PflA506_4274).
4. D-Glyceraldehyde 3-phosphate <=> Glycerone phosphate (R01015, EC 5.3.1.1). Catalysed by triosephosphate isomerase (TIM): tpiA (PflA506_4552).
5. D-Glyceraldehyde 3-phosphate + Glycerone phosphate => D-Fructose 1,6-bisphosphate. D-Fructose 1,6-bisphosphate <=> Glycerone phosphate + D-Glyceraldehyde 3-phosphate (R01068, EC 4.1.2.13). Catalysed by fructose-bisphosphate aldolase, class II: fba (PflA506_4997).
6. D-Fructose 1,6-bisphosphate => D-Fructose 6-phosphate. D-Fructose 1,6-bisphosphate + H2O <=> D-Fructose 6-phosphate + Orthophosphate (R00762, EC 3.1.3.11). Catalysed by fructose-1,6-bisphosphatase I: fbp (PflA506_0337).
7. D-Fructose 6-phosphate + D-Glyceraldehyde 3-phosphate <=> D-Erythrose 4-phosphate + D-Xylulose 5-phosphate (R01067, EC 2.2.1.1). Catalysed by transketolase: tkt_1 (PflA506_2366), tkt_2 (PflA506_5002).
8. D-Erythrose 4-phosphate + Glycerone phosphate => Sedoheptulose 1,7-bisphosphate. Sedoheptulose 1,7-bisphosphate <=> Glycerone phosphate + D-Erythrose 4-phosphate (R01829, EC 4.1.2.13). Catalysed by fructose-bisphosphate aldolase, class II: fba.
9. From the product of step 7: D-Erythrose 4-phosphate + D-Fructose 6-phosphate => Sedoheptulose 7-phosphate + D-Glyceraldehyde 3-phosphate. Sedoheptulose 7-phosphate + D-Glyceraldehyde 3-phosphate <=> D-Erythrose 4-phosphate + D-Fructose 6-phosphate (R08575, EC 2.2.1.2). Catalysed by transaldolase: tal (PflA506_1598).
10. From the product of step 8: Sedoheptulose 1,7-bisphosphate => Sedoheptulose 7-phosphate. Reaction R01845. No gene is listed for this step.
11. Sedoheptulose 7-phosphate + D-Glyceraldehyde 3-phosphate <=> D-Ribose 5-phosphate + D-Xylulose 5-phosphate (R01641, EC 2.2.1.1). Catalysed by transketolase: tkt_1, tkt_2.
12. D-Ribose 5-phosphate <=> D-Ribulose 5-phosphate (R01056, EC 5.3.1.6). Catalysed by ribose 5-phosphate isomerase A: rpiA (PflA506_5116); ribose 5-phosphate isomerase B: rpiB (PflA506_2383).
13. From the product of step 11: D-Xylulose 5-phosphate => D-Ribulose 5-phosphate. D-Ribulose 5-phosphate <=> D-Xylulose 5-phosphate (R01529, EC 5.1.3.1). Catalysed by ribulose-phosphate 3-epimerase: rpe (PflA506_4869).
14. D-Ribulose 5-phosphate => D-Ribulose 1,5-bisphosphate. Reaction R01523. No gene is listed for this step.

## C4-dicarboxylic acid cycle, phosphoenolpyruvate carboxykinase type (module M00170, partly present)
1. Phosphoenolpyruvate => Oxaloacetate. Orthophosphate + Oxaloacetate <=> H2O + Phosphoenolpyruvate + CO2 (R00345, EC 4.1.1.31). Catalysed by phosphoenolpyruvate carboxylase: PflA506_1134, ppc (PflA506_1202).
2. Oxaloacetate <=> L-Aspartate. Reaction R00355. No gene is listed for this step.
3. L-Aspartate <=> Oxaloacetate. Reaction R00355. No gene is listed for this step.
4. Oxaloacetate => Phosphoenolpyruvate. ATP + Oxaloacetate <=> ADP + Phosphoenolpyruvate + CO2 (R00341, EC 4.1.1.49). Catalysed by phosphoenolpyruvate carboxykinase (ATP): pckA (PflA506_0267).

## Further reactions
  (S)-Malate <=> Pyruvate + CO2. (S)-Malate + NADP+ <=> Pyruvate + CO2 + NADPH + H+ (R00216, EC 1.1.1.40). Catalysed by malate dehydrogenase (oxaloacetate-decarboxylating)(NADP+): tme (PflA506_0397).
